Model Exported from COBRA Toolbox (maranasgroup/iPotri3463): genome-scale metabolic model of an organism or community that the file does not name
File LeafModel.xml in the GitHub repository maranasgroup/iPotri3463.

The model has 2086 reactions, 1873 metabolites and 3058 genes. Metabolites by compartment: unknownCompartment1 1872, environment 1.
The model file names no subsystems; reactions are grouped by the subsystem or pathway that their identifiers have in BiGG, VMH, KEGG or MetaCyc, so a group may be only a fragment of its pathway.

Subsystems (reactions, genes):
- Reactions with no subsystem: 2054, 3018
- Exchange and demand reactions: 18, 0
- Starch and sucrose metabolism: 5, 38
- Fructose and mannose metabolism: 3, 0
- Galactose metabolism: 2, 1
- Pentose and glucuronate interconversions: 2, 1
- Biosynthesis of unsaturated fatty acids: 1, 6
- Transport: 1, 0

Biomass reaction BiomassRxn: 0.018351 Mg2 + 2.8909e-07 salicylate + 0.0058152 ATP + 0.0056494 1-18:3-2-16:3-monogalactosyldiacylglycerol + 6.0216e-08 2-cis-abscisate + 0.11793 L-glutamate + 0.00040562 Mn2 + 0.20377 alpha-D-xylopyranose + 0.0056373 GTP + 0.005396 1-oleoyl-2-alpha-linolenoyl-phosphatidylcholine + 0.00541 1-linoleoyl-2-alpha-linolenoyl-phosphatidylcholine + 0.0053822 1-oleoyl-2-linoleoyl-phosphatidylcholine + 0.035706 oleate + 0.041 myo-inositol + 0.0060046 dATP + 0.035963 linoleate + 0.024893 L-tyrosine + 0.054284 ferulate + 0.0054167 1-18:2-2-18:2-monogalactosyldiacylglycerol + 0.024671 (S)-malate + 0.005619 1-18:1-2-16:3-monogalactosyldiacylglycerol + 0.0056342 1-18:2-2-16:3-monogalactosyldiacylglycerol + 0.1116 L-serine + 0.06777 L-alanine + 0.0055742 1-18:1-2-16:0-monogalactosyldiacylglycerol + 0.010962 D-galactopyranose + 0.036224 alpha-linolenate + 0.0061168 dTTP + 0.0056419 1-oleoyl-2-palmitoyl-phosphatidylglycerol + 0.0056571 1-linoleoyl-2-palmitoyl-phosphatidylglycerol + 0.01387 L-threonine + 0.00036442 Cu2 + 0.001002 L-cysteine + 0.042785 cellulose + 0.005604 1-18:3-2-16:0-monogalactosyldiacylglycerol + 0.005619 1-18:3-2-16:1-monogalactosyldiacylglycerol + 0.0032059 chlorophyllide b + 0.0020041 L-methionine + 0.012183 glycine + 0.0069721 L-arabinopyranose + 0.090184 L-arginine + 0.23536 K + 0.005604 1-18:1-2-16:2-monogalactosyldiacylglycerol + 0.005604 1-18:2-2-16:1-monogalactosyldiacylglycerol + 0.005619 1-18:2-2-16:2-monogalactosyldiacylglycerol + 0.045145 L-histidine + 0.005396 1-alpha-linolenoyl-2-oleoyl-phosphatidylcholine + 0.00541 1-alpha-linolenoyl-2-linoleoyl-phosphatidylcholine + 0.0044836 1-18:2-2-18:2-digalactosyldiacylglycerol + 0.00039965 Zn2 + 0.00034024 sulfate + 0.40079 alpha-D-glucopyranose + 0.0012208 alpha-carotene + 0.0102 beta-D-fructofuranose + 0.0056571 1-oleoyl-2-(3E)-hexadecenoyl-phosphatidylglycerol + 0.0061043 CTP + 0.0060919 UTP + 0.12969 L-valine + 0.004601 1-16:0-2-18:2-digalactosyldiacylglycerol + 0.0046112 1-16:0-2-18:3-digalactosyldiacylglycerol + 0.15911 L-aspartate + 0.0054308 1-18:2-2-18:3-monogalactosyldiacylglycerol + 0.0044932 1-18:2-2-18:3-digalactosyldiacylglycerol + 0.050421 laurate + 0.055218 L-leucine + 0.073624 L-isoleucine + 0.085692 sitosterol + 0.0045029 1-18:3-2-18:3-digalactosyldiacylglycerol + 0.0012208 gamma-carotene + 0.005589 1-18:1-2-16:1-monogalactosyldiacylglycerol + 0.039658 palmitoleate + 0.03743 Na + 0.0058152 dGTP + 0.35158 coniferyl alcohol + 0.0063134 dCTP + 0.0066258 galactinol + 0.0037467 raffinose + 0.28875 L-lysine + 0.091909 cholesterol + 0.005589 1-18:2-2-16:0-monogalactosyldiacylglycerol + 0.0053822 1-linoleoyl-2-oleoyl-phosphatidylcholine + 0.0055523 1-palmitoyl-2-oleoyl-phosphatidylcholine + 0.1658 sucrose + 0.12889 L-phenylalanine + 0.0044932 1-18:3-2-18:2-digalactosyldiacylglycerol + 0.0045909 1-18:1-2-16:0-digalactosyldiacylglycerol + 0.004601 1-18:2-2-16:0-digalactosyldiacylglycerol + 0.0071477 chlorophyll a + 0.0056725 1-linoleoyl-2-(3E)-hexadecenoyl-phosphatidylglycerol + 0.0056879 1-alpha-linolenoyl-2-(3E)-hexadecenoyl-phosphatidylglycerol + 0.005424 1-alpha-linolenoyl-2-alpha-linolenoyl-phosphatidylcholine + 0.0085663 sn-1-lyso-2-16:0-monogalactosyldiacylglycerol + 0.086111 stigmasterol + 1.5785e-07 (-)-jasmonate + 0.0056342 1-18:3-2-16:2-monogalactosyldiacylglycerol + 0.0056725 1-alpha-linolenoyl-2-palmitoyl-phosphatidylglycerol + 0.0055819 1-palmitoyl-2-alpha-linolenoyl-phosphatidylcholine + 0.0054308 1-18:3-2-18:2-monogalactosyldiacylglycerol + 0.0054449 1-18:3-2-18:3-monogalactosyldiacylglycerol + 0.0008528 Fe3 + 0.018088 D-mannopyranose + 0.039345 palmitate + 0.027424 L-proline + 0.019851 L-rhamnose + 0.66301 sinapyl alcohol + 0.0069731 starch + 0.035452 stearate => Biomass metabolite